lane122s000599_bin.1.p (franciscozorrilla/soil_auxo): Folate Metabolism
Organism: an organism or community that the file does not name
11 reactions and 7 genes.
The model file names no subsystems; reactions are grouped by the subsystem or pathway that their identifiers have in BiGG, VMH, KEGG or MetaCyc, so a group may be only a fragment of its pathway.

- 2-Amino-4-hydroxy-6-(erythro-1,2,3-trihydroxypropyl)dihydropteridine triphosphate + 3 H2O => Dihydroneopterin + 2 H+ + 3 Phosphate in the cytosol. Alkaline phosphatase  Dihydroneopterin (EC 3.1.3.1), no gene assigned.
- Glycolaldehyde + H2O + Nicotinamide adenine dinucleotide => Glycolate + 2 H+ + Nicotinamide adenine dinucleotide - reduced in the cytosol. Glycolaldehyde dehydrogenase (EC 1.2.1.21), no gene assigned.
- 2 Amino 4 hydroxy 6 hydroxymethyl 7 8 dihydropteridine + ATP => 2 Amino 4 hydroxy 6 hydroxymethyl 7 8 dihydropteridine diphosphate + AMP + H+ in the cytosol. 2-amino-4-hydroxy-6-hydroxymethyldihydropteridine diphosphokinase, no gene assigned.
- 2 Amino 4 hydroxy 6 hydroxymethyl 7 8 dihydropteridine diphosphate + 4-Aminobenzoate => Dihydropteroate + Diphosphate in the cytosol. Dihydropteroate synthase (EC 2.5.1.15), encoded by NODE_107_length_4507_cov_2_134537_3.
- 10-Formyltetrahydrofolate + H2O => Formate + H+ + 5,6,7,8-Tetrahydrofolate in the cytosol. Formyltetrahydrofolate deformylase (EC 3.5.1.10), encoded by NODE_115_length_3917_cov_2_003646_5.
- ATP + Formate + 5,6,7,8-Tetrahydrofolate => 10-Formyltetrahydrofolate + ADP + Phosphate in the cytosol. Formate-tetrahydrofolate ligase (EC 6.3.4.3), no gene assigned.
- H2O + 5,10-Methenyltetrahydrofolate <=> 10-Formyltetrahydrofolate + H+ in the cytosol. Methenyltetrahydrofolate cyclohydrolase (EC 1.5.1.15, 3.5.4.9), encoded by NODE_7_length_18519_cov_2_623089_13.
- Glycine + Nicotinamide adenine dinucleotide + 5,6,7,8-Tetrahydrofolate => CO2 + 5,10-Methylenetetrahydrofolate + Nicotinamide adenine dinucleotide - reduced + Ammonium in the cytosol. Glycine Cleavage System (EC 1.4.4.2, 1.8.1.4, 2.1.2.10), encoded by NODE_10_length_17291_cov_2_601022_20 or (NODE_10_length_17291_cov_2_601022_20 and NODE_193_length_2062_cov_0_762217_1 and NODE_193_length_2062_cov_0_762217_3) or (NODE_10_length_17291_cov_2_601022_20 and NODE_193_length_2062_cov_0_762217_1 and NODE_193_length_2062_cov_0_762217_2 and NODE_193_length_2062_cov_0_762217_3).
- 5,10-Methylenetetrahydrofolate + Nicotinamide adenine dinucleotide phosphate <=> 5,10-Methenyltetrahydrofolate + Nicotinamide adenine dinucleotide phosphate - reduced in the cytosol. Methylenetetrahydrofolate dehydrogenase (NADP) (EC 1.5.1.5), encoded by NODE_7_length_18519_cov_2_623089_13.
- 5,10-Methylenetetrahydrofolate + Nicotinamide adenine dinucleotide => 5,10-Methenyltetrahydrofolate + Nicotinamide adenine dinucleotide - reduced in the cytosol. Methylenetetrahydrofolate dehydrogenase  NAD (EC 1.5.1.15), encoded by NODE_7_length_18519_cov_2_623089_13.
- 2 H+ + 5,10-Methylenetetrahydrofolate + Nicotinamide adenine dinucleotide phosphate - reduced => 5-Methyltetrahydrofolate + Nicotinamide adenine dinucleotide phosphate in the cytosol. 5 10 methylenetetrahydrofolatereductase  NADPH (EC 1.5.1.20), no gene assigned.